Methionine and cysteine metabolism in an organism or community that the file does not name
Subsystem of Clostridium_sp_L2_50_kbase_refined (hzauzqy/Exogenous-Nutrients), a genome-scale metabolic model of an organism or community that the file does not name. It holds 18 reactions and 20 genes.

reaction | equation | compartment | EC | gene rule | PMID
S-adenosylhomocysteine nucleosidase reversible | S-Adenosyl-L-homocysteine + H2O <-> Adenine + S-Ribosyl-L-homocysteine | cytosol | 3.2.2.9 | Clostridium_sp._L2-50.fna_assembly.RAST.CDS.2089 | -
S-ribosylhomocysteine cleavage enzyme | S-Ribosyl-L-homocysteine -> 4,5-dihydroxy-2,3-pentanedione + L-homocysteine | cytosol | 4.4.1.21 | Clostridium_sp._L2-50.fna_assembly.RAST.CDS.2090 | -
O-Acetyl-L-homoserine acetate-lyase | O-Acetyl-L-homoserine + Reduced thioredoxin + thiosulfate(2-) <-> Acetate + H+ + L-homocysteine + Sulfite + Oxidized thioredoxin | cytosol | - | Clostridium_sp._L2-50.fna_assembly.RAST.CDS.2353 or Clostridium_sp._L2-50.fna_assembly.RAST.CDS.1426 or Clostridium_sp._L2-50.fna_assembly.RAST.CDS.1656 | -
cysteine synthase (Thiosulfate) | O-Acetyl-L-serine + Reduced thioredoxin + thiosulfate(2-) <-> Acetate + L-cysteine + H+ + Sulfite + Oxidized thioredoxin | cytosol | - | Clostridium_sp._L2-50.fna_assembly.RAST.CDS.295 or Clostridium_sp._L2-50.fna_assembly.RAST.CDS.2352 | -
Cysteine Transaminase | 2-Oxoglutarate + L-cysteine <-> L-glutamate + 3-mercaptopyruvate | cytosol | 2.6.1.1, 2.6.1.3 | Clostridium_sp._L2-50.fna_assembly.RAST.CDS.461 | -
O-Acetyl-L-homoserine succinate-lyase (adding cysteine) | O-Acetyl-L-homoserine + L-cysteine -> Acetate + L-cystathionine + H+ | cytosol | 2.5.1.48 | Clostridium_sp._L2-50.fna_assembly.RAST.CDS.297 | -
cystathionine b-lyase | L-cystathionine + H2O -> L-homocysteine + Ammonium + Pyruvate | cytosol | 4.4.1.8 | Clostridium_sp._L2-50.fna_assembly.RAST.CDS.296 | -
5-MethyltetrahydrofolateL-homocysteine S-methyltransferase | 5-Methyltetrahydrofolate + L-homocysteine <-> H+ + L-methionine + 5,6,7,8-Tetrahydrofolate | cytosol | - | Clostridium_sp._L2-50.fna_assembly.RAST.CDS.1957 | -
Methionine Adenosyltransferase | ATP + H2O + L-methionine -> S-Adenosyl-L-methionine + phosphate + Diphosphate | cytosol | 2.5.1.6 | Clostridium_sp._L2-50.fna_assembly.RAST.CDS.2622 or Clostridium_sp._L2-50.fna_assembly.RAST.CDS.2311 | -
O-succinylhomoserine lyase (L-cysteine) | L-cysteine + O-Succinyl-L-homoserine -> L-cystathionine + H+ + Succinate | cytosol | 2.5.1.48 | Clostridium_sp._L2-50.fna_assembly.RAST.CDS.1656 or Clostridium_sp._L2-50.fna_assembly.RAST.CDS.2353 or Clostridium_sp._L2-50.fna_assembly.RAST.CDS.1426 or Clostridium_sp._L2-50.fna_assembly.RAST.CDS.297 | -
O-acetylhomoserine (thiol)-lyase | O-Acetyl-L-homoserine + Hydrogen sulfide -> Acetate + H+ + L-homocysteine | cytosol | 2.5.1.49 | Clostridium_sp._L2-50.fna_assembly.RAST.CDS.1656 or Clostridium_sp._L2-50.fna_assembly.RAST.CDS.2353 or Clostridium_sp._L2-50.fna_assembly.RAST.CDS.1426 | -
homoserine O-succinyltransferase | L-homoserine + Succinyl-CoA -> CoA + O-Succinyl-L-homoserine | cytosol | 2.3.1.46 | Clostridium_sp._L2-50.fna_assembly.RAST.CDS.139 | -
O-succinylhomoserine lyase (H2S), irreversible | Hydrogen sulfide + O-Succinyl-L-homoserine -> H+ + L-homocysteine + Succinate | cytosol | 2.5.1.-, 2.5.1.48 | Clostridium_sp._L2-50.fna_assembly.RAST.CDS.2353 or Clostridium_sp._L2-50.fna_assembly.RAST.CDS.1426 or Clostridium_sp._L2-50.fna_assembly.RAST.CDS.1656 or Clostridium_sp._L2-50.fna_assembly.RAST.CDS.297 | -
O-succinylhomoserine lyase (elimination) | H2O + O-Succinyl-L-homoserine -> 2-Oxobutanoate + H+ + Ammonium + Succinate | cytosol | - | Clostridium_sp._L2-50.fna_assembly.RAST.CDS.297 | -
RE3009C | Phosphoadenosine phosphosulfate + Reduced thioredoxin -> 2 H+ + adenosine 3,5-bismonophosphate(4-) + Sulfite + Oxidized thioredoxin | cytosol | - | Clostridium_sp._L2-50.fna_assembly.RAST.CDS.1866 or Clostridium_sp._L2-50.fna_assembly.RAST.CDS.680 | -
Serine acetyltransferase (EC 2.3.1.30) | Acetyl-CoA + L-serine -> O-Acetyl-L-serine + CoA | cytosol | - | Clostridium_sp._L2-50.fna_assembly.RAST.CDS.1478 or Clostridium_sp._L2-50.fna_assembly.RAST.CDS.568 | -
cysteine synthase | O-Acetyl-L-serine + Hydrogen sulfide -> Acetate + L-cysteine + H+ | cytosol | 2.5.1.47, 2.5.1.65 | Clostridium_sp._L2-50.fna_assembly.RAST.CDS.2352 or Clostridium_sp._L2-50.fna_assembly.RAST.CDS.295 | -
L-Serine Ammonia-Lyase Ec:4.3.1.17 | L-serine -> Ammonium + Pyruvate | cytosol | - | Clostridium_sp._L2-50.fna_assembly.RAST.CDS.1943 or Clostridium_sp._L2-50.fna_assembly.RAST.CDS.2425 | -